# Metabolic pathways - Streptomyces phaeolivaceus (part 4 of 9)
KEGG pathway sphv01100
Organism: Streptomyces phaeolivaceus (Prokaryotes > Bacteria > Actinomycetota > Streptomyces)
Genes are placed on KEGG's reference pathway by orthology. The organism may not use every step.

Leucine degradation, leucine => acetoacetate + acetyl-CoA (module M00036, partly present)
3) [Dihydrolipoyllysine-residue (2-methylpropanoyl)transferase] S-(3-methylbutanoyl)dihydrolipoyllysine <=> 3-Methylbutanoyl-CoA + Enzyme N6-(dihydrolipoyl)lysine. 3-Methylbutanoyl-CoA + Enzyme N6-(dihydrolipoyl)lysine <=> CoA + [Dihydrolipoyllysine-residue (2-methylpropanoyl)transferase] S-(3-methylbutanoyl)dihydrolipoyllysine (R04097, EC 2.3.1.168). Catalysed by 2-oxoisovalerate dehydrogenase E2 component (dihydrolipoyl transacylase): F9278_24035, F9278_24105.
4) Enzyme N6-(dihydrolipoyl)lysine <=> Enzyme N6-(lipoyl)lysine. Reaction R07618 (lpdA), as in step 6 of module M00009.
5) From the product of step 3: 3-Methylbutanoyl-CoA <=> 3-Methylcrotonyl-CoA. 3-Methylbutanoyl-CoA + FAD <=> 3-Methylcrotonyl-CoA + FADH2 (R04095, EC 1.3.8.7). Catalysed by acyl-CoA dehydrogenase: F9278_01445, F9278_01505, F9278_01585, F9278_08185, F9278_42170.
6) 3-Methylcrotonyl-CoA <=> 3-Methylglutaconyl-CoA. ATP + 3-Methylcrotonyl-CoA + HCO3- <=> ADP + Orthophosphate + 3-Methylglutaconyl-CoA (R04138, EC 6.4.1.4). Catalysed by 3-methylcrotonyl-CoA carboxylase alpha subunit: F9278_16725; 3-methylcrotonyl-CoA carboxylase beta subunit: F9278_16720.
7) 3-Methylglutaconyl-CoA <=> (S)-3-Hydroxy-3-methylglutaryl-CoA. Reaction R02085. No gene is listed for this step.
8) (S)-3-Hydroxy-3-methylglutaryl-CoA <=> Acetoacetate. (S)-3-Hydroxy-3-methylglutaryl-CoA <=> Acetyl-CoA + Acetoacetate (R01360, EC 4.1.3.4). Catalysed by hydroxymethylglutaryl-CoA lyase: F9278_16730.

Heme biosynthesis, bacteria, glutamyl-tRNA => coproporphyrin III => heme (module M00926, partly present)
1) L-Glutamyl-tRNA(Glu) <=> (S)-4-Amino-5-oxopentanoate. Reaction R04109. No gene is listed for this step.
2) (S)-4-Amino-5-oxopentanoate <=> 5-Aminolevulinate. Reaction R02272 (hemL, F9278_41930), as in step 3 of module M00121.
3) 5-Aminolevulinate <=> Porphobilinogen. Reaction R00036 (hemB), as in step 4 of module M00121.
4) Porphobilinogen <=> Hydroxymethylbilane. Reaction R00084 (hemC), as in step 5 of module M00121.
5) Hydroxymethylbilane <=> Uroporphyrinogen III. Reaction R03165 (F9278_17790, F9278_29465), as in step 6 of module M00121.
6) Uroporphyrinogen III <=> Coproporphyrinogen III. Reaction R03197 (hemE), as in step 7 of module M00121.
7) Coproporphyrinogen III <=> Coproporphyrin III. Coproporphyrinogen III + 3 Oxygen <=> Coproporphyrin III + 3 Hydrogen peroxide (R04178, EC 1.3.3.15). Catalysed by protoporphyrinogen/coproporphyrinogen III oxidase: hemG.
8) Coproporphyrin III <=> Fe-coproporphyrin III. Fe-coproporphyrin III + 2 H+ <=> Coproporphyrin III + Fe2+ (R11329, EC 4.99.1.9). Catalysed by protoporphyrin/coproporphyrin ferrochelatase: F9278_36910.
9) Fe-coproporphyrin III <=> Heme. Fe-coproporphyrin III + 2 Hydrogen peroxide <=> Heme + 2 CO2 + 4 H2O (R11522, EC 1.3.98.5). Catalysed by hydrogen peroxide-dependent heme synthase: F9278_37685.

Trans-cinnamate degradation, trans-cinnamate => acetyl-CoA (module M00545, partly present)
1) trans-Cinnamate <=> cis-3-(3-Carboxyethenyl)-3,5-cyclohexadiene-1,2-diol. trans-Cinnamate + Oxygen + NADH + H+ <=> cis-3-(3-Carboxyethenyl)-3,5-cyclohexadiene-1,2-diol + NAD+ (R06783, EC 1.14.12.19). Catalysed by 3-phenylpropionate/trans-cinnamate dioxygenase ferredoxin reductase component: F9278_10845, F9278_13350, F9278_45585; 3-phenylpropionate/trans-cinnamate dioxygenase subunit alpha: F9278_45595; 3-phenylpropionate/trans-cinnamate dioxygenase ferredoxin component: F9278_09700, F9278_44410, F9278_45590.
2) cis-3-(3-Carboxyethenyl)-3,5-cyclohexadiene-1,2-diol <=> trans-2,3-Dihydroxycinnamate. cis-3-(3-Carboxyethenyl)-3,5-cyclohexadiene-1,2-diol + NAD+ <=> trans-2,3-Dihydroxycinnamate + NADH + H+ (R06785, EC 1.3.1.87). Catalysed by 2,3-dihydroxy-2,3-dihydrophenylpropionate dehydrogenase: F9278_45570.
3) From the substrate of step 1: trans-Cinnamate <=> trans-3-Hydroxycinnamate. Reaction R06781. No gene is listed for this step.
4) trans-3-Hydroxycinnamate <=> trans-2,3-Dihydroxycinnamate. trans-3-Hydroxycinnamate + Oxygen + NADH + H+ <=> trans-2,3-Dihydroxycinnamate + H2O + NAD+ (R06787, EC 1.14.13.127). Catalysed by 3-(3-hydroxy-phenyl)propionate hydroxylase: F9278_00585, F9278_05270, F9278_43580, F9278_45175.
5) trans-2,3-Dihydroxycinnamate <=> 2-Hydroxy-6-ketononatrienedioate. trans-2,3-Dihydroxycinnamate + Oxygen <=> 2-Hydroxy-6-ketononatrienedioate (R06788, EC 1.13.11.16). Catalysed by 2,3-dihydroxyphenylpropionate 1,2-dioxygenase: F9278_45550.
6) 2-Hydroxy-6-ketononatrienedioate <=> 2-Hydroxy-2,4-pentadienoate. Reaction R06789. No gene is listed for this step.
7) 2-Hydroxy-2,4-pentadienoate <=> 4-Hydroxy-2-oxopentanoate. 2-Hydroxy-2,4-pentadienoate + H2O <=> 4-Hydroxy-2-oxopentanoate (R02601, EC 4.2.1.80). Catalysed by 2-keto-4-pentenoate hydratase: F9278_04320.
8) 4-Hydroxy-2-oxopentanoate <=> Acetaldehyde. Acetaldehyde + Pyruvate <=> 4-Hydroxy-2-oxopentanoate (R00750, EC 4.1.3.39). Catalysed by 4-hydroxy 2-oxovalerate aldolase: dmpG (F9278_04310).
9) Acetaldehyde <=> Acetyl-CoA. Acetaldehyde + CoA + NAD+ <=> Acetyl-CoA + NADH + H+ (R00228, EC 1.2.1.10). Catalysed by acetaldehyde dehydrogenase: F9278_04315.

Phenylacetate degradation, phenylaxetate => acetyl-CoA/succinyl-CoA (module M00878, partly present)
1) Phenylacetic acid <=> Phenylacetyl-CoA. ATP + Phenylacetic acid + CoA <=> AMP + Diphosphate + Phenylacetyl-CoA (R02539, EC 6.2.1.30). Catalysed by phenylacetate-CoA ligase: paaF (F9278_03840).
2) Phenylacetyl-CoA <=> 2-(1,2-Epoxy-1,2-dihydrophenyl)acetyl-CoA. Phenylacetyl-CoA + Oxygen + NADPH + H+ <=> 2-(1,2-Epoxy-1,2-dihydrophenyl)acetyl-CoA + H2O + NADP+ (R09838, EC 1.14.13.149). Catalysed by ring-1,2-phenylacetyl-CoA epoxidase subunit PaaA: paaA (F9278_03835); ring-1,2-phenylacetyl-CoA epoxidase subunit PaaB: F9278_03830; ring-1,2-phenylacetyl-CoA epoxidase subunit PaaC: paaC (F9278_03825); ring-1,2-phenylacetyl-CoA epoxidase subunit PaaD: paaJ (F9278_03820); ring-1,2-phenylacetyl-CoA epoxidase subunit PaaE: paaK (F9278_03815).
3) 2-(1,2-Epoxy-1,2-dihydrophenyl)acetyl-CoA <=> 2-Oxepin-2(3H)-ylideneacetyl-CoA (R09837, EC 5.3.3.18). Catalysed by 2-(1,2-epoxy-1,2-dihydrophenyl)acetyl-CoA isomerase: F9278_01490, F9278_20725, F9278_32800.
4) 2-Oxepin-2(3H)-ylideneacetyl-CoA <=> 3-Oxo-5,6-dehydrosuberyl-CoA semialdehyde. Reaction R09836. No gene is listed for this step.
5) 3-Oxo-5,6-dehydrosuberyl-CoA semialdehyde <=> 3-Oxo-5,6-dehydrosuberyl-CoA. Reaction R09820. No gene is listed for this step.
6) 3-Oxo-5,6-dehydrosuberyl-CoA <=> 5-Carboxy-2-pentenoyl-CoA. 3-Oxo-5,6-dehydrosuberyl-CoA + CoA <=> 5-Carboxy-2-pentenoyl-CoA + Acetyl-CoA (R09839, EC 2.3.1.223). Catalysed by 2-(1,2-epoxy-1,2-dihydrophenyl)acetyl-CoA isomerase: F9278_01490, F9278_20725, F9278_32800.
7) 5-Carboxy-2-pentenoyl-CoA <=> (3S)-3-Hydroxyadipyl-CoA. 5-Carboxy-2-pentenoyl-CoA + H2O <=> (3S)-3-Hydroxyadipyl-CoA (R06942, EC 4.2.1.17). Catalysed by enoyl-CoA hydratase: F9278_34320; 3-hydroxyacyl-CoA dehydrogenase / enoyl-CoA hydratase / 3-hydroxybutyryl-CoA epimerase: F9278_40615.
8) (3S)-3-Hydroxyadipyl-CoA <=> 3-Oxoadipyl-CoA. (3S)-3-Hydroxyadipyl-CoA + NAD+ <=> 3-Oxoadipyl-CoA + NADH + H+ (R06941, EC 1.1.1.157, 1.1.1.35). Catalysed by 3-hydroxybutyryl-CoA dehydrogenase: F9278_07540, F9278_24130, F9278_33940, F9278_39495; 3-hydroxyacyl-CoA dehydrogenase / enoyl-CoA hydratase / 3-hydroxybutyryl-CoA epimerase: F9278_40615.
9) 3-Oxoadipyl-CoA <=> Succinyl-CoA. Succinyl-CoA + Acetyl-CoA <=> CoA + 3-Oxoadipyl-CoA (R00829, EC 2.3.1.16). Catalysed by acetyl-CoA acyltransferase: F9278_10370, F9278_12305, F9278_06095, F9278_37610.

Shikimate pathway, phosphoenolpyruvate + erythrose-4P => chorismate (module M00022, partly present)
1) Phosphoenolpyruvate + D-Erythrose 4-phosphate <=> 2-Dehydro-3-deoxy-D-arabino-heptonate 7-phosphate. Phosphoenolpyruvate + D-Erythrose 4-phosphate + H2O <=> 2-Dehydro-3-deoxy-D-arabino-heptonate 7-phosphate + Orthophosphate (R01826, EC 2.5.1.54). Catalysed by 3-deoxy-7-phosphoheptulonate synthase: F9278_10905, F9278_17845, F9278_45700.
2) 2-Dehydro-3-deoxy-D-arabino-heptonate 7-phosphate <=> 3-Dehydroquinate. 2-Dehydro-3-deoxy-D-arabino-heptonate 7-phosphate <=> 3-Dehydroquinate + Orthophosphate (R03083, EC 4.2.3.4). Catalysed by 3-dehydroquinate synthase: F9278_06940.
3) 3-Dehydroquinate <=> 3-Dehydroshikimate. 3-Dehydroquinate <=> 3-Dehydroshikimate + H2O (R03084, EC 4.2.1.10). Catalysed by 3-dehydroquinate dehydratase II: aroQ (F9278_09940).
4) 3-Dehydroshikimate <=> Shikimate. Reaction R02413. No gene is listed for this step.
5) Shikimate <=> Shikimate 3-phosphate. ATP + Shikimate <=> ADP + Shikimate 3-phosphate (R02412, EC 2.7.1.71). Catalysed by shikimate kinase: F9278_06950.
6) Shikimate 3-phosphate <=> 5-O-(1-Carboxyvinyl)-3-phosphoshikimate. Phosphoenolpyruvate + Shikimate 3-phosphate <=> Orthophosphate + 5-O-(1-Carboxyvinyl)-3-phosphoshikimate (R03460, EC 2.5.1.19). Catalysed by 3-phosphoshikimate 1-carboxyvinyltransferase: aroA (F9278_16515), aroA (F9278_33165).
7) 5-O-(1-Carboxyvinyl)-3-phosphoshikimate <=> Chorismate. 5-O-(1-Carboxyvinyl)-3-phosphoshikimate <=> Chorismate + Orthophosphate (R01714, EC 4.2.3.5). Catalysed by chorismate synthase: aroC (F9278_06955).

Tryptophan biosynthesis, chorismate => tryptophan (module M00023, partly present)
1) Chorismate <=> Anthranilate. Chorismate + Ammonia <=> Anthranilate + Pyruvate + H2O (R00985, EC 4.1.3.27). Catalysed by anthranilate synthase component I: F9278_10515. Alternatively: Chorismate + L-Glutamine <=> Anthranilate + Pyruvate + L-Glutamate (R00986, EC 4.1.3.27). Catalysed by anthranilate synthase component I: F9278_10515.
2) Anthranilate <=> N-(5-Phospho-D-ribosyl)anthranilate. N-(5-Phospho-D-ribosyl)anthranilate + Diphosphate <=> Anthranilate + 5-Phospho-alpha-D-ribose 1-diphosphate (R01073, EC 2.4.2.18). Catalysed by anthranilate phosphoribosyltransferase: trpD (F9278_11080), F9278_27465.
3) N-(5-Phospho-D-ribosyl)anthranilate <=> 1-(2-Carboxyphenylamino)-1-deoxy-D-ribulose 5-phosphate (R03509, EC 5.3.1.24). Catalysed by phosphoribosylanthranilate isomerase: F9278_04085; phosphoribosyl isomerase A: priA.
4) 1-(2-Carboxyphenylamino)-1-deoxy-D-ribulose 5-phosphate <=> Indoleglycerol phosphate. 1-(2-Carboxyphenylamino)-1-deoxy-D-ribulose 5-phosphate <=> Indoleglycerol phosphate + CO2 + H2O (R03508, EC 4.1.1.48). Catalysed by indole-3-glycerol phosphate synthase: trpC (F9278_10495).
5) Indoleglycerol phosphate <=> L-Tryptophan. L-Serine + Indoleglycerol phosphate <=> L-Tryptophan + D-Glyceraldehyde 3-phosphate + H2O (R02722, EC 4.2.1.20). Catalysed by tryptophan synthase alpha chain: F9278_10480; tryptophan synthase beta chain: trpB (F9278_10485).

Riboflavin biosynthesis, plants and bacteria, GTP => riboflavin/FMN/FAD (module M00125, partly present)
1) GTP <=> 2,5-Diamino-6-(5-phospho-D-ribosylamino)pyrimidin-4(3H)-one. GTP + 4 H2O <=> Formate + 2,5-Diamino-6-(5-phospho-D-ribosylamino)pyrimidin-4(3H)-one + 2 Orthophosphate (R00425, EC 3.5.4.25). Catalysed by GTP cyclohydrolase II: F9278_22380, ribA (F9278_40075); 3,4-dihydroxy 2-butanone 4-phosphate synthase / GTP cyclohydrolase II: F9278_06700.
2) 2,5-Diamino-6-(5-phospho-D-ribosylamino)pyrimidin-4(3H)-one <=> 5-Amino-6-(5'-phosphoribosylamino)uracil. Reaction R03459. No gene is listed for this step.
3) 5-Amino-6-(5'-phosphoribosylamino)uracil <=> 5-Amino-6-(5'-phospho-D-ribitylamino)uracil. Reaction R03458. No gene is listed for this step.
4) 5-Amino-6-(5'-phospho-D-ribitylamino)uracil <=> 5-Amino-6-(1-D-ribitylamino)uracil. Reaction R07280. No gene is listed for this step.
5) New starting compound: D-Ribulose 5-phosphate <=> L-3,4-Dihydroxybutan-2-one 4-phosphate. D-Ribulose 5-phosphate <=> L-3,4-Dihydroxybutan-2-one 4-phosphate + Formate (R07281, EC 4.1.99.12). Catalysed by 3,4-dihydroxy 2-butanone 4-phosphate synthase / GTP cyclohydrolase II: F9278_06700.
6) 5-Amino-6-(1-D-ribitylamino)uracil + L-3,4-Dihydroxybutan-2-one 4-phosphate <=> 6,7-Dimethyl-8-(D-ribityl)lumazine. 5-Amino-6-(1-D-ribitylamino)uracil + L-3,4-Dihydroxybutan-2-one 4-phosphate <=> 6,7-Dimethyl-8-(D-ribityl)lumazine + 2 H2O + Orthophosphate (R04457, EC 2.5.1.78). Catalysed by 6,7-dimethyl-8-ribityllumazine synthase: F9278_06695.
7) 6,7-Dimethyl-8-(D-ribityl)lumazine <=> Riboflavin. 2 6,7-Dimethyl-8-(D-ribityl)lumazine <=> Riboflavin + 5-Amino-6-(1-D-ribitylamino)uracil (R00066, EC 2.5.1.9). Catalysed by riboflavin synthase: F9278_06710.
8) Riboflavin <=> FMN. ATP + Riboflavin <=> ADP + FMN (R00549, EC 2.7.1.26). Catalysed by riboflavin kinase / FMN adenylyltransferase: F9278_35950.
9) FMN <=> FAD. ATP + FMN <=> Diphosphate + FAD (R00161, EC 2.7.7.2). Catalysed by riboflavin kinase / FMN adenylyltransferase: F9278_35950.

De novo pyrimidine biosynthesis, glutamine (+ PRPP) => UMP (module M00051, partly present)
1) L-Glutamine <=> Carbamoyl phosphate. Reaction R00575 (carB, carA), as in step 2 of module M00978.
2) Carbamoyl phosphate <=> N-Carbamoyl-L-aspartate. Carbamoyl phosphate + L-Aspartate <=> Orthophosphate + N-Carbamoyl-L-aspartate (R01397, EC 2.1.3.2). Catalysed by aspartate carbamoyltransferase catalytic subunit: F9278_06905.
3) N-Carbamoyl-L-aspartate <=> (S)-Dihydroorotate. (S)-Dihydroorotate + H2O <=> N-Carbamoyl-L-aspartate (R01993, EC 3.5.2.3). Catalysed by dihydroorotase: F9278_06900.
4) (S)-Dihydroorotate <=> Orotate. (S)-Dihydroorotate + Quinone <=> Orotate + Hydroquinone (R01868, EC 1.3.5.2). Catalysed by dihydroorotate dehydrogenase: F9278_06880.
5) Orotate + 5-Phospho-alpha-D-ribose 1-diphosphate <=> Orotidine 5'-phosphate. Orotidine 5'-phosphate + Diphosphate <=> Orotate + 5-Phospho-alpha-D-ribose 1-diphosphate (R01870, EC 2.4.2.10). Catalysed by orotate phosphoribosyltransferase: F9278_26545.
6) Orotidine 5'-phosphate <=> UMP. Orotidine 5'-phosphate <=> UMP + CO2 (R00965, EC 4.1.1.23). Catalysed by orotidine-5'-phosphate decarboxylase: pyrF (F9278_06875).

F420 biosynthesis, archaea (module M00378, partly present)
1) 5-Amino-6-(1-D-ribitylamino)uracil <=> 5-Amino-5-(4-hydroxybenzyl)-6-(D-ribitylimino)-5,6-dihydrouracil. 5-Amino-6-(1-D-ribitylamino)uracil + L-Tyrosine + S-Adenosyl-L-methionine <=> 5-Amino-5-(4-hydroxybenzyl)-6-(D-ribitylimino)-5,6-dihydrouracil + Iminoglycine + L-Methionine + 5'-Deoxyadenosine (R12161, EC 2.5.1.147). Catalysed by FO synthase: F9278_20425.
2) 5-Amino-5-(4-hydroxybenzyl)-6-(D-ribitylimino)-5,6-dihydrouracil <=> 7,8-Didemethyl-8-hydroxy-5-deazariboflavin. 5-Amino-5-(4-hydroxybenzyl)-6-(D-ribitylimino)-5,6-dihydrouracil + S-Adenosyl-L-methionine <=> 7,8-Didemethyl-8-hydroxy-5-deazariboflavin + Ammonia + L-Methionine + 5'-Deoxyadenosine (R12162, EC 4.3.1.32). Catalysed by FO synthase: F9278_20425.
3) New starting compound: (2S)-2-Phospholactate <=> (2S)-Lactyl-2-diphospho-5'-guanosine. (2S)-2-Phospholactate + GTP <=> (2S)-Lactyl-2-diphospho-5'-guanosine + Diphosphate (R09397, EC 2.7.7.68). Catalysed by 2-phospho-L-lactate/phosphoenolpyruvate guanylyltransferase: cofC (F9278_35195).
4) (2S)-Lactyl-2-diphospho-5'-guanosine + 7,8-Didemethyl-8-hydroxy-5-deazariboflavin <=> Coenzyme F420-0. 7,8-Didemethyl-8-hydroxy-5-deazariboflavin + (2S)-Lactyl-2-diphospho-5'-guanosine <=> Coenzyme F420-0 + GMP (R09398, EC 2.7.8.28). Catalysed by LPPG:FO 2-phospho-L-lactate transferase: F9278_18575.
5) Coenzyme F420-0 <=> Coenzyme F420-1. Coenzyme F420-0 + GTP + L-Glutamate <=> Coenzyme F420-1 + GDP + Orthophosphate (R09399, EC 6.3.2.31). Catalysed by dehydro coenzyme F420 reductase / coenzyme F420-0:L-glutamate ligase / coenzyme F420-1:gamma-L-glutamate ligase: F9278_18580.
6) Coenzyme F420-1 <=> Coenzyme F420. Coenzyme F420-1 + GTP + L-Glutamate <=> Coenzyme F420 + GDP + Orthophosphate (R09400, EC 6.3.2.34). Catalysed by dehydro coenzyme F420 reductase / coenzyme F420-0:L-glutamate ligase / coenzyme F420-1:gamma-L-glutamate ligase: F9278_18580.

Xylene degradation, xylene => methylbenzoate (module M00537, partly present)
1) p-Xylene <=> 4-Methylbenzyl alcohol. Reaction R05288. No gene is listed for this step.
2) 4-Methylbenzyl alcohol <=> p-Tolualdehyde. 4-Methylbenzyl alcohol + NAD+ <=> p-Tolualdehyde + NADH + H+ (R05282, EC 1.1.1.90). Catalysed by aryl-alcohol dehydrogenase: F9278_43175.
3) p-Tolualdehyde <=> Toluate. p-Tolualdehyde + NADP+ + H2O <=> Toluate + NADPH + H+ (R05289, EC 1.2.1.28). Catalysed by benzaldehyde dehydrogenase (NAD): F9278_41365.
4) New starting compound: o-Xylene <=> 2-Methylbenzyl alcohol. Reaction R05442. No gene is listed for this step.
5) 2-Methylbenzyl alcohol <=> 2-Methylbenzaldehyde. 2-Methylbenzyl alcohol + NAD+ <=> 2-Methylbenzaldehyde + NADH + H+ (R05348, EC 1.1.1.90). Catalysed by aryl-alcohol dehydrogenase: F9278_43175.
6) 2-Methylbenzaldehyde <=> o-Toluate. 2-Methylbenzaldehyde + NADP+ + H2O <=> o-Toluate + NADPH + H+ (R05663, EC 1.2.1.28). Catalysed by benzaldehyde dehydrogenase (NAD): F9278_41365.
7) New starting compound: m-Xylene <=> 3-Methylbenzyl alcohol. Reaction R05443. No gene is listed for this step.
8) 3-Methylbenzyl alcohol <=> 3-Methylbenzaldehyde. 3-Methylbenzyl alcohol + NAD+ <=> 3-Methylbenzaldehyde + NADH + H+ (R05347, EC 1.1.1.90). Catalysed by aryl-alcohol dehydrogenase: F9278_43175.
9) 3-Methylbenzaldehyde <=> m-Methylbenzoate. 3-Methylbenzaldehyde + NADP+ + H2O <=> m-Methylbenzoate + NADPH + H+ (R05664, EC 1.2.1.28). Catalysed by benzaldehyde dehydrogenase (NAD): F9278_41365.

Thiamine biosynthesis, prokaryotes, AIR (+ DXP/glycine) => TMP/TPP (module M00895, partly present)
1) Sulfur-carrier protein <=> Adenylyl-[sulfur-carrier protein]. Reaction R07459. No gene is listed for this step.
2) Adenylyl-[sulfur-carrier protein] <=> Thiocarboxy-[sulfur-carrier protein]. Reaction R07461. No gene is listed for this step.
3) New starting compound: Glycine <=> Iminoglycine. Glycine + Oxygen <=> Iminoglycine + Hydrogen peroxide (R07463, EC 1.4.3.19). Catalysed by glycine oxidase: thiO (F9278_10855), F9278_29750, F9278_37025.
4) 1-Deoxy-D-xylulose 5-phosphate + Iminoglycine + Thiocarboxy-[sulfur-carrier protein] <=> 2-[(2R,5Z)-2-Carboxy-4-methylthiazol-5(2H)-ylidene]ethyl phosphate. 1-Deoxy-D-xylulose 5-phosphate + Iminoglycine + Thiocarboxy-[sulfur-carrier protein] <=> 2-[(2R,5Z)-2-Carboxy-4-methylthiazol-5(2H)-ylidene]ethyl phosphate + Sulfur-carrier protein + 2 H2O (R10247, EC 2.8.1.10). Catalysed by thiazole synthase: F9278_10865.
5) 2-[(2R,5Z)-2-Carboxy-4-methylthiazol-5(2H)-ylidene]ethyl phosphate <=> 2-(2-Carboxy-4-methylthiazol-5-yl)ethyl phosphate. Reaction R09977. No gene is listed for this step.
6) New starting compound: Aminoimidazole ribotide <=> 4-Amino-2-methyl-5-(phosphooxymethyl)pyrimidine. Aminoimidazole ribotide + S-Adenosyl-L-methionine <=> 4-Amino-2-methyl-5-(phosphooxymethyl)pyrimidine + 5'-Deoxyadenosine + L-Methionine + Formate + CO (R03472, EC 4.1.99.17). Catalysed by phosphomethylpyrimidine synthase: thiC (F9278_23815).
7) 4-Amino-2-methyl-5-(phosphooxymethyl)pyrimidine <=> 4-Amino-5-hydroxymethyl-2-methylpyrimidine diphosphate. ATP + 4-Amino-2-methyl-5-(phosphooxymethyl)pyrimidine <=> ADP + 4-Amino-5-hydroxymethyl-2-methylpyrimidine diphosphate (R04509, EC 2.7.4.7). Catalysed by hydroxymethylpyrimidine/phosphomethylpyrimidine kinase: thiD (F9278_35230).
8) 4-Amino-5-hydroxymethyl-2-methylpyrimidine diphosphate + 2-(2-Carboxy-4-methylthiazol-5-yl)ethyl phosphate <=> Thiamin monophosphate. 4-Amino-5-hydroxymethyl-2-methylpyrimidine diphosphate + 2-(2-Carboxy-4-methylthiazol-5-yl)ethyl phosphate <=> Thiamin monophosphate + Diphosphate + CO2 (R10712, EC 2.5.1.3). Catalysed by thiamine-phosphate pyrophosphorylase: F9278_10835.
9) Thiamin monophosphate <=> Thiamin diphosphate. ATP + Thiamin monophosphate <=> ADP + Thiamin diphosphate (R00617, EC 2.7.4.16). Catalysed by thiamine-monophosphate kinase: F9278_35225.

Purine degradation, xanthine => urea (module M00546, partly present)
1) Xanthine <=> Urate. Reaction R02103 or R02107. No gene is listed for this step.
2) Urate <=> 5-Hydroxyisourate. Urate + Oxygen + H2O <=> 5-Hydroxyisourate + Hydrogen peroxide (R02106, EC 1.7.3.3). Catalysed by urate oxidase: pucL (F9278_39005).
3) 5-Hydroxyisourate <=> 5-Hydroxy-2-oxo-4-ureido-2,5-dihydro-1H-imidazole-5-carboxylate. 5-Hydroxyisourate + H2O <=> 5-Hydroxy-2-oxo-4-ureido-2,5-dihydro-1H-imidazole-5-carboxylate (R06601, EC 3.5.2.17). Catalysed by 5-hydroxyisourate hydrolase: uraH (F9278_39000).
4) 5-Hydroxy-2-oxo-4-ureido-2,5-dihydro-1H-imidazole-5-carboxylate <=> (S)-Allantoin. 5-Hydroxy-2-oxo-4-ureido-2,5-dihydro-1H-imidazole-5-carboxylate <=> (S)-Allantoin + CO2 (R06604, EC 4.1.1.97). Catalysed by 2-oxo-4-hydroxy-4-carboxy-5-ureidoimidazoline decarboxylase: F9278_31520, uraD (F9278_38995).
5) (S)-Allantoin <=> Allantoate. (S)-Allantoin + H2O <=> Allantoate (R02425, EC 3.5.2.5). Catalysed by allantoinase: allB (F9278_39135).
6) Allantoate <=> Urea. Allantoate + H2O <=> (S)-Ureidoglycolate + Urea (R02422, EC 3.5.3.4). Catalysed by allantoicase: alc (F9278_39140).

Trehalose biosynthesis, D-glucose-1P => trehalose (module M00565, partly present)
1) D-Glucose 1-phosphate <=> ADP-glucose. ATP + D-Glucose 1-phosphate <=> Diphosphate + ADP-glucose (R00948, EC 2.7.7.27). Catalysed by glucose-1-phosphate adenylyltransferase: glgC (F9278_42420).
2) ADP-glucose <=> Amylose. Reaction R02421. No gene is listed for this step.
3) Amylose <=> Starch (R02110, EC 2.4.1.18). Catalysed by 1,4-alpha-glucan branching enzyme: glgB (F9278_03010), glgB (F9278_34230).
4) Starch <=> Maltodextrin. Starch + n H2O <=> (n+1) Maltodextrin (R11261, EC 3.2.1.68). Catalysed by isoamylase: glgX (F9278_02980), glgX (F9278_34305), glgX (F9278_38140).
5) Maltodextrin <=> 1-alpha-D-[(1->4)-alpha-D-Glucosyl](n-1)-alpha-D-glucopyranoside (R01824, EC 5.4.99.15). Catalysed by (1->4)-alpha-D-glucan 1-alpha-D-glucosylmutase: treY (F9278_38135).
6) 1-alpha-D-[(1->4)-alpha-D-Glucosyl](n-1)-alpha-D-glucopyranoside <=> alpha,alpha-Trehalose. 1-alpha-D-[(1->4)-alpha-D-Glucosyl](n-1)-alpha-D-glucopyranoside + H2O <=> alpha,alpha-Trehalose + Maltodextrin (R11256, EC 3.2.1.141). Catalysed by maltooligosyltrehalose trehalohydrolase: treZ (F9278_38110).

Pyrimidine deoxyribonucleotide biosynthesis, UDP => dTTP (module M00938, partly present)
1) UDP <=> dUDP. Reaction R02018 (F9278_33255, F9278_36680, F9278_33250), as in step 7 of module M00053.
2) dUDP <=> dUTP. Reaction R02331 (F9278_14240), as in step 8 of module M00053.
3) dUTP <=> dUMP. dUTP + H2O <=> dUMP + Diphosphate (R02100, EC 3.6.1.23). Catalysed by dUTP diphosphatase: F9278_36950.
4) dUMP <=> dTMP. Reaction R02101 or R06613. No gene is listed for this step.
5) dTMP <=> dTDP. ATP + dTMP <=> ADP + dTDP (R02094, EC 2.7.4.9). Catalysed by dTMP kinase: F9278_14910, F9278_27330.
6) dTDP <=> dTTP. ATP + dTDP <=> ADP + dTTP (R02093, EC 2.7.4.6). Catalysed by nucleoside-diphosphate kinase: F9278_14240.

Betaine degradation, bacteria, betaine => pyruvate (module M00975, partly present)
1) Betaine <=> N,N-Dimethylglycine. Reaction R13016. No gene is listed for this step.
2) N,N-Dimethylglycine <=> Sarcosine. N,N-Dimethylglycine + Tetrahydrofolate + Oxygen <=> Sarcosine + 5,10-Methylenetetrahydrofolate + Hydrogen peroxide (R01564, EC 1.5.3.10). Catalysed by dimethylglycine oxidase: F9278_44460.
3) Sarcosine <=> Glycine. Sarcosine + H2O + Oxygen <=> Glycine + Formaldehyde + Hydrogen peroxide (R00610, EC 1.5.3.1). Catalysed by sarcosine oxidase, subunit alpha: F9278_00910; sarcosine oxidase, subunit beta: F9278_00920; sarcosine oxidase, subunit delta: F9278_00915; sarcosine oxidase, subunit gamma: F9278_00905. Alternatively: Sarcosine + Tetrahydrofolate + Oxygen <=> Glycine + 5,10-Methylenetetrahydrofolate + Hydrogen peroxide (R12967, EC 1.5.3.24). Catalysed by sarcosine oxidase, subunit alpha: F9278_00910; sarcosine oxidase, subunit beta: F9278_00920; sarcosine oxidase, subunit delta: F9278_00915; sarcosine oxidase, subunit gamma: F9278_00905.
4) Glycine <=> L-Serine. 5,10-Methylenetetrahydrofolate + Glycine + H2O <=> Tetrahydrofolate + L-Serine (R00945, EC 2.1.2.1). Catalysed by glycine hydroxymethyltransferase: F9278_00925, F9278_31325, F9278_33850, F9278_34710.
5) L-Serine <=> Pyruvate. L-Serine <=> Pyruvate + Ammonia (R00220, EC 4.3.1.17, 4.3.1.19). Catalysed by L-serine dehydratase: F9278_34705; threonine dehydratase: F9278_31945, F9278_43775, F9278_45425.

NAD biosynthesis, tryptophan => quinolinate => NAD (module M00912, partly present)
1) L-Tryptophan <=> L-Formylkynurenine. L-Tryptophan + Oxygen <=> L-Formylkynurenine (R00678, EC 1.13.11.11). Catalysed by tryptophan 2,3-dioxygenase: F9278_26565.
2) L-Formylkynurenine <=> L-Kynurenine. Reaction R01959. No gene is listed for this step.
3) L-Kynurenine <=> 3-Hydroxy-L-kynurenine. Reaction R01960. No gene is listed for this step.
4) 3-Hydroxy-L-kynurenine <=> 3-Hydroxyanthranilate. 3-Hydroxy-L-kynurenine + H2O <=> 3-Hydroxyanthranilate + L-Alanine (R02668, EC 3.7.1.3). Catalysed by kynureninase: F9278_26570.
5) 3-Hydroxyanthranilate <=> 2-Amino-3-carboxymuconate semialdehyde. Reaction R02665. No gene is listed for this step.
6) 2-Amino-3-carboxymuconate semialdehyde <=> Quinolinate. Quinolinate + H2O <=> 2-Amino-3-carboxymuconate semialdehyde (R04293). Non-enzymatic.
7) Quinolinate <=> Nicotinate D-ribonucleotide. Reaction R03348 (F9278_29165), as in step 3 of module M00115.
8) Nicotinate D-ribonucleotide <=> Deamino-NAD+. Reaction R03005 (F9278_14055), as in step 4 of module M00115.
9) Deamino-NAD+ <=> NAD+. Reaction R00257 (F9278_11610), as in step 5 of module M00115.

Pyrimidine degradation, uracil => beta-alanine, thymine => 3-aminoisobutanoate (module M00046, partly present)
1) Uracil <=> 5,6-Dihydrouracil. Reaction R00978 or R00977. No gene is listed for this step.
2) 5,6-Dihydrouracil <=> 3-Ureidopropionate. 5,6-Dihydrouracil + H2O <=> 3-Ureidopropionate (R02269, EC 3.5.2.2). Catalysed by dihydropyrimidinase: hydA (F9278_39315).
3) 3-Ureidopropionate <=> beta-Alanine. 3-Ureidopropionate + H2O <=> beta-Alanine + CO2 + Ammonia (R00905, EC 3.5.1.6). Catalysed by beta-ureidopropionase: F9278_39295, F9278_39310; beta-ureidopropionase / N-carbamoyl-L-amino-acid hydrolase: F9278_18825, F9278_28540.
4) New starting compound: Thymine <=> (R)-5,6-Dihydrothymine. Reaction R01415 or R11026. No gene is listed for this step.
5) (R)-5,6-Dihydrothymine <=> (R)-3-Ureidoisobutyrate. (R)-5,6-Dihydrothymine + H2O <=> (R)-3-Ureidoisobutyrate (R03055, EC 3.5.2.2). Catalysed by dihydropyrimidinase: hydA.
6) (R)-3-Ureidoisobutyrate <=> (R)-3-Amino-2-methylpropanoate. (R)-3-Ureidoisobutyrate + H2O <=> (R)-3-Amino-2-methylpropanoate + CO2 + Ammonia (R04666, EC 3.5.1.6). Catalysed by beta-ureidopropionase: F9278_39295, F9278_39310; beta-ureidopropionase / N-carbamoyl-L-amino-acid hydrolase: F9278_18825, F9278_28540.

Tyrosine degradation, tyrosine => homogentisate (module M00044, partly present)
1) L-Tyrosine <=> 3-(4-Hydroxyphenyl)pyruvate. L-Tyrosine + 2-Oxoglutarate <=> 3-(4-Hydroxyphenyl)pyruvate + L-Glutamate (R00734, EC 2.6.1.1, 2.6.1.9). Catalysed by aspartate aminotransferase: F9278_30475; histidinol-phosphate aminotransferase: F9278_09285, F9278_10555, hisC, F9278_37020.
2) 3-(4-Hydroxyphenyl)pyruvate <=> Homogentisate. 3-(4-Hydroxyphenyl)pyruvate + Oxygen <=> Homogentisate + CO2 (R02521, EC 1.13.11.27). Catalysed by 4-hydroxyphenylpyruvate dioxygenase: hppD (F9278_17545).
3) Homogentisate <=> 4-Maleylacetoacetate. Homogentisate + Oxygen <=> 4-Maleylacetoacetate (R02519, EC 1.13.11.5). Catalysed by homogentisate 1,2-dioxygenase: F9278_08320.
4) 4-Maleylacetoacetate <=> 4-Fumarylacetoacetate. Reaction R03181. No gene is listed for this step.
5) 4-Fumarylacetoacetate <=> Acetoacetate + Fumarate. Acetoacetate + Fumarate <=> 4-Fumarylacetoacetate + H2O (R01364, EC 3.7.1.2). Catalysed by fumarylacetoacetase: fahA (F9278_30130).

Fatty acid biosynthesis, initiation (module M00082, partly present)
1) Acetyl-CoA <=> Malonyl-CoA. ATP + Acetyl-CoA + HCO3- <=> ADP + Orthophosphate + Malonyl-CoA (R00742, EC 6.4.1.2). Catalysed by acetyl-CoA/propionyl-CoA/long-chain acyl-CoA carboxylase, biotin carboxylase, biotin carboxyl carrier protein: F9278_31800.
2) Malonyl-CoA <=> Malonyl-[acyl-carrier protein]. Malonyl-CoA + Acyl-carrier protein <=> CoA + Malonyl-[acyl-carrier protein] (R01626, EC 2.3.1.39). Catalysed by [acyl-carrier-protein] S-malonyltransferase: F9278_05305, F9278_12640.
3) From the substrate of step 1: Acetyl-CoA <=> Acetyl-[acyl-carrier protein]. Reaction R01624. No gene is listed for this step.
4) Acetyl-[acyl-carrier protein] + Malonyl-[acyl-carrier protein] <=> Acetoacetyl-[acp]. Acetyl-[acyl-carrier protein] + Malonyl-[acyl-carrier protein] <=> Acetoacetyl-[acp] + CO2 + Acyl-carrier protein (R04355, EC 2.3.1.179). Catalysed by 3-oxoacyl-[acyl-carrier-protein] synthase II: F9278_12655, F9278_33710.
Alternative to steps 3-4: Acetyl-CoA + Malonyl-[acyl-carrier protein] <=> Acetoacetyl-[acp]. Acetyl-CoA + Malonyl-[acyl-carrier protein] <=> Acetoacetyl-[acp] + CoA + CO2 (R10707, EC 2.3.1.180). Catalysed by 3-oxoacyl-[acyl-carrier-protein] synthase III: F9278_12645, F9278_34490, F9278_39860.

Bacilysin biosynthesis, prephenate => bacilysin (module M00787, partly present)
1) Prephenate <=> 3-[(4R)-4-Hydroxycyclohexa-1,5-dien-1-yl]-2-oxopropanoate. Prephenate <=> 3-[(4R)-4-Hydroxycyclohexa-1,5-dien-1-yl]-2-oxopropanoate + CO2 (R10934, EC 4.1.1.100). Catalysed by prephenate decarboxylase: F9278_21515.
2) 3-[(4R)-4-Hydroxycyclohexa-1,5-dien-1-yl]-2-oxopropanoate <=> 3-[(1E,4R)-4-Hydroxycyclohex-2-en-1-ylidene]-2-oxopropanoate (R11065, EC 5.3.3.19). Catalysed by 3-[(4R)-4-hydroxycyclohexa-1,5-dien-1-yl]-2-oxopropanoate isomerase: F9278_21510.
3) 3-[(1E,4R)-4-Hydroxycyclohex-2-en-1-ylidene]-2-oxopropanoate <=> (3E)-3-[(1R,5R,6S)-5-Hydroxy-7-oxabicyclo[4.1.0]heptan-2-ylidene]-2-oxopropanoate. Reaction R11066. No gene is listed for this step.
4) (3E)-3-[(1R,5R,6S)-5-Hydroxy-7-oxabicyclo[4.1.0]heptan-2-ylidene]-2-oxopropanoate <=> 3-[(1R,2S,5R,6S)-5-Hydroxy-7-oxabicyclo[4.1.0]heptan-2-yl]-2-oxopropanoate. (3E)-3-[(1R,5R,6S)-5-Hydroxy-7-oxabicyclo[4.1.0]heptan-2-ylidene]-2-oxopropanoate + NADH + H+ <=> 3-[(1R,2S,5R,6S)-5-Hydroxy-7-oxabicyclo[4.1.0]heptan-2-yl]-2-oxopropanoate + NAD+ (R11067). Catalysed by bacilysin biosynthesis oxidoreductase BacG: F9278_21505.
5) 3-[(1R,2S,5R,6S)-5-Hydroxy-7-oxabicyclo[4.1.0]heptan-2-yl]-2-oxopropanoate <=> L-Dihydroanticapsin. Reaction R11068. No gene is listed for this step.
6) L-Dihydroanticapsin <=> L-Anticapsin. L-Dihydroanticapsin + NAD+ <=> L-Anticapsin + NADH + H+ (R10917, EC 1.1.1.385). Catalysed by dihydroanticapsin dehydrogenase: F9278_21500.
7) L-Anticapsin <=> Bacilysin. Reaction R11064. No gene is listed for this step.

Molybdenum cofactor biosynthesis, GTP => molybdenum cofactor (module M00880, partly present)
1) GTP <=> (8S)-3',8-Cyclo-7,8-dihydroguanosine 5'-triphosphate. GTP + S-Adenosyl-L-methionine + Reduced acceptor <=> (8S)-3',8-Cyclo-7,8-dihydroguanosine 5'-triphosphate + 5'-Deoxyadenosine + L-Methionine + Acceptor (R09394, EC 4.1.99.22). Catalysed by GTP 3',8-cyclase: moaA (F9278_09025).
2) (8S)-3',8-Cyclo-7,8-dihydroguanosine 5'-triphosphate <=> Precursor Z. (8S)-3',8-Cyclo-7,8-dihydroguanosine 5'-triphosphate + H2O <=> Precursor Z + Diphosphate (R11372, EC 4.6.1.17). Catalysed by cyclic pyranopterin monophosphate synthase: moaC (F9278_19550).
